photorespiration in Thalassiosira pseudonana
Subsystem of phaeogem Thalassiosira pseudonana, a genome-scale metabolic model of Thalassiosira pseudonana. It holds 6 reactions and 20 genes.

reaction | equation | compartment | EC | gene rule | PMID
glycerate dehydrogenase and hydroxypyruvate reductase-like protein | NAD+ + D-glycerate <-> H+ + hydroxypyruvate + NADH | cytosol | - | THAPSDRAFT_2846 | -
serine hydroxymethyltransferase | L-serine + a tetrahydrofolate <-> glycine + a 5,10-methylenetetrahydrofolate + H2O | cytosol | - | (THAPSDRAFT_26031) or (THAPS_269942) or (THAPSDRAFT_26031 and THAPSDRAFT_26190) or (THAPSDRAFT_36208) | -
glycine decarboxylase p-protein | glycine + a tetrahydrofolate + NAD+ <-> a 5,10-methylenetetrahydrofolate + ammonium + CO2 + NADH | cytosol | - | (THAPSDRAFT_36208) or (THAPSDRAFT_28521) or (THAPSDRAFT_39799) | -
Glycine:2-oxoglutarate aminotransferase | glycine + 2-oxoglutarate <-> glyoxylate + L-glutamate | cytosol | - | THAPSDRAFT_412 and THAPS_35402 | -
phosphoglycolate phosphatase | H2O + 2-phosphoglycolate -> glycolate + phosphate | cytosol | - | (THAPSDRAFT_261766) or (THAPSDRAFT_25544) or (THAPSDRAFT_7423) or (THAPSDRAFT_18078) or (THAPSDRAFT_22030) | -
glycolate oxidase | glycolate + dioxygen -> glyoxylate + hydrogen peroxide | cytosol | - | (THAPSDRAFT_406) or (THAPSDRAFT_35764) or (THAPSDRAFT_3987) or (THAPSDRAFT_42965) or (THAPSDRAFT_20622) or (THAPSDRAFT_3353) | -

Genes: THAPSDRAFT_36208, THAPSDRAFT_28521, THAPSDRAFT_39799, THAPSDRAFT_2846, THAPSDRAFT_412, THAPS_35402, THAPSDRAFT_26031, THAPS_269942, THAPSDRAFT_26190, THAPSDRAFT_261766, THAPSDRAFT_25544, THAPSDRAFT_7423, THAPSDRAFT_18078, THAPSDRAFT_22030, THAPSDRAFT_406, THAPSDRAFT_35764, THAPSDRAFT_3987, THAPSDRAFT_42965, THAPSDRAFT_20622, THAPSDRAFT_3353